Cardiolipin Biosynthesis CL(14:0/20:4(5Z,8Z,11Z,14Z)/14:0/22:5(7Z,10Z,13Z,16Z,19Z)) (PW203751)

Organism: Homo sapiens
Category: Metabolic

Reactions among these elements
1. Dihydroxyacetone phosphate + NADH => Glycerol 3-phosphate + NAD; catalyst: Glycerol-3-phosphate dehydrogenase [NAD(+)], cytoplasmic (GPD1)
2. CDP-DG(14:0/20:4(5Z,8Z,11Z,14Z)) + Glycerol 3-phosphate => PGP(14:0/20:4(5Z,8Z,11Z,14Z)) + Cytidine monophosphate; catalyst: CDP-diacylglycerol--glycerol-3-phosphate 3-phosphatidyltransferase, mitochondrial
3. Tetradecanoyl-CoA  + Glycerol 3-phosphate => Coenzyme A + LysoPA(14:0/0:0); catalyst: Glycerol-3-phosphate acyltransferase (GPAM), glycerol-3-phosphate acyltransferase
4. LysoPA(14:0/0:0) + Arachidonyl-CoA => Coenzyme A + PA(14:0/20:4(5Z,8Z,11Z,14Z)); catalyst: 1-Acyl-sn-glycerol-3-phosphate acyltransferase epsilon

Proteins
Glycerol-3-phosphate dehydrogenase [NAD(+)], cytoplasmic (GPD1, P21695); 1-Acyl-sn-glycerol-3-phosphate acyltransferase epsilon (AGPAT5, Q9NUQ2); Phosphatidate cytidylyltransferase 2 (CDS2, O95674); CDP-diacylglycerol--glycerol-3-phosphate 3-phosphatidyltransferase, mitochondrial (PGS1, Q32NB8); Phosphatidylglycerophosphatase and protein-tyrosine phosphatase 1 (PTPMT1, Q8WUK0); Cardiolipin synthase (CRLS1, Q9UJA2); Glycerol-3-phosphate acyltransferase

Genes in the diagram
GPAM

Metabolites
Arachidonyl-CoA; CDP-DG(14:0/20:4(5Z,8Z,11Z,14Z)); Coenzyme A; Cytidine monophosphate; Cytidine triphosphate; Dihydroxyacetone phosphate; Glycerol 3-phosphate; Hydrogen Ion; LysoPA(14:0/0:0); NAD; NADH; PA(14:0/20:4(5Z,8Z,11Z,14Z)); PG(16:0/16:0); PGP(14:0/20:4(5Z,8Z,11Z,14Z)); Phosphate; Pyrophosphate; Tetradecanoyl-CoA ; Water

Description
Cardiolipin (CL) is an important component of the inner mitochondrial membrane where it constitutes about 20% of the total lipid composition. It is essential for the optimal function of numerous enzymes that are involved in mitochondrial energy metabolism (Wikipedia). Cardiolipin biosynthesis occurs mainly in the mitochondria, but there also exists an alternative synthesis route for CDP-diacylglycerol that takes place in the endoplasmic reticulum. This second route may supplement this pathway. All membrane-localized enzymes are coloured dark green in the image. First, dihydroxyacetone phosphate (or glycerone phosphate) from glycolysis is used by the cytosolic enzyme glycerol-3-phosphate dehydrogenase [NAD(+)] to synthesize sn-glycerol 3-phosphate. Second, the mitochondrial outer membrane enzyme glycerol-3-phosphate acyltransferase esterifies an acyl-group to the sn-1 position of sn-glycerol 3-phosphate to form 1-acyl-sn-glycerol 3-phosphate (lysophosphatidic acid or LPA). Third, the enzyme 1-acyl-sn-glycerol-3-phosphate acyltransferase converts LPA into phosphatidic acid (PA or 1,2-diacyl-sn-glycerol 3-phosphate) by esterifying an acyl-group to the sn-2 position of the glycerol backbone. PA is then transferred to the inner mitochondrial membrane to continue cardiolipin synthesis. Fourth, magnesium-dependent phosphatidate cytidylyltransferase catalyzes the conversion of PA into CDP-diacylglycerol. Fifth, CDP-diacylglycerol--glycerol-3-phosphate 3-phosphatidyltransferase synthesizes phosphatidylglycerophosphate (PGP). Sixth, phosphatidylglycerophosphatase and protein-tyrosine phosphatase dephosphorylates PGP to form phosphatidylglycerol (PG). Last, cardiolipin synthase catalyzes the synthesis of cardiolipin by transferring a phosphatidyl group from a second CDP-diacylglycerol to PG. It requires a divalent metal cation cofactor.

References
PMID 16678169, PMID 21173190, PMID 22409430, PMID 16460752